One subsystem of C_beijerinckii_13821 (DriesClose/Validation-PaRMMoSaHN), a genome-scale metabolic model of an organism or community that the file does not name: 6 reactions and 4 genes.

1. ATP:nicotinamide-nucleotide adenylyltransferase, EC 2.7.7.18
   ATP + Nicotinamide ribonucleotide <-> PPi + NAD  (cytosol)
   Genes: EGBHEG_25400
   KEGG R00137; MetaNetX MNXR95841

2. glycerone phosphate:iminosuccinate alkyltransferase (cyclizing), EC 2.5.1.72
   Iminoaspartate + Glycerone-phosphate -> 2 H2O + Phosphate + Quinolinate  (cytosol)
   Genes: EGBHEG_17085
   KEGG R04292; MetaNetX MNXR103400

3. Nicotinate-nucleotide:pyrophosphate phosphoribosyltransferase (carboxylating), EC 2.4.2.19
   H+ + PRPP + Quinolinate -> PPi + CO2 + Nicotinate ribonucleotide  (cytosol)
   Genes: EGBHEG_17095
   KEGG R03348; MetaNetX MNXR101980

4. ATP:nicotinamide-nucleotide adenylyltransferase, EC 2.7.7.18
   ATP + Nicotinate ribonucleotide <-> PPi + Deamido-NAD  (cytosol)
   Genes: EGBHEG_25400
   KEGG R03005; MetaNetX MNXR101978

5. deamido-NAD+:ammonia ligase (AMP-forming), EC 6.3.5.1
   NH3 + ATP + Deamido-NAD -> PPi + 2 H+ + NAD + AMP  (cytosol)
   Genes: EGBHEG_18740
   KEGG R00189; MetaNetX MNXR101897

6. Deamido-NAD+:L-glutamine amido-ligase (AMP-forming), EC 6.3.5.1
   H2O + ATP + L-Glutamine + Deamido-NAD -> PPi + 2 H+ + NAD + L-Glutamate + AMP  (cytosol)
   Genes: EGBHEG_18740
   KEGG R00257; MetaNetX MNXR97678

Subsystem: NAD de novo biosynthesis IV (anaerobic)